One subsystem of Generated by homology with MetaCyc database (JunGeng/Microbiota-D3), a genome-scale metabolic model of Bacteroides uniformis ATCC 8492: 3 reactions and 6 genes.

1. ribitol-5-phosphate cytidylyltransferase;D-ribitol-5-phosphate cytidylyltransferase, EC 2.7.7.40
   D-ribitol 5-phosphate + CTP + H+ → CDP-ribitol + diphosphate  (system)
   Genes: QWU49_RS15765 or QWU49_RS00805 or QWU49_RS03985

2. UDP-N-acetylglucosamine 2-epimerase;UDP-N-acetyl glucosamine 2-epimerase, EC 5.1.3.14
   UDP-N-acetyl-alpha-D-glucosamine ⇌ UDP-N-acetyl-alpha-D-mannosamine  (system)
   Genes: wecB or WP_085931080.1

3. N-acetylglucosaminyldiphosphoundecaprenol N-acetyl-beta-D-mannosaminyltransferase;UDP-N-acetylmannosamine transferase, EC 2.4.1.187
   N-acetyl-alpha-D-glucosaminyldiphospho-ditrans,octacis-undecaprenol + UDP-N-acetyl-alpha-D-mannosamine → ManNAc-GlcNAc-PP-undecaprenol + H+ + UDP  (system)
   Genes: QWU49_RS11865

Subsystem: poly(ribitol phosphate) wall teichoic acid biosynthesis I (B. subtilis)